Glycerophospholipid metabolism in Prevotella pallens ATCC 700821
Subsystem of Prevotella_pallens_ATCC_700821 (opencobra/cobratoolbox), a genome-scale metabolic model of Prevotella pallens ATCC 700821. It holds 91 reactions and 11 genes.

reaction | equation | compartment | EC | gene rule | PMID
1-tetradecanoyl-sn-glycerol 3-phosphate O-acyltransferase (n-C12:0) | 1-acyl-sn-glycerol 3-phosphate(2-) + Dodecanoyl-ACP (n-C12:0ACP) => acyl carrier protein + 1,2-didodecanoyl-sn-glycerol 3-phosphate | cytosol | 2.3.1.51 | g.28900.CDS.2011 | -
2-methylbutanoyl-CoA[acyl-carrier-protein] transferase | 2-methylbutanoyl-CoA(4-) + acyl carrier protein <=> 2-methylbutanoyl-ACP,2-methylbutyryl-ACP + Coenzyme A | cytosol | - | g.28900.CDS.1533 | -
14-methyl-hexa-decanoyl-ACP[acyl-carrier-protein] transferase | 14-methyl-hexa-decanoyl-ACP + Coenzyme A <=> acyl carrier protein + fa12coa,Anteiso-C17:0 CoA Anteisoheptadecanoyl-CoA | cytosol | - | g.28900.CDS.1533 | -
12-methyl-tetra-decanoyl-ACP[acyl-carrier-protein] transferase | 12-methyl-tetra-decanoyl-ACP + Coenzyme A <=> acyl carrier protein + fa4coa,Anteiso-C15:0 CoA Anteisopentadecanoyl-CoA | cytosol | - | g.28900.CDS.1533 | -
2-methylpropionyl-CoA[acyl-carrier-protein] transferase | acyl carrier protein + isobutyryl-CoA(4-) <=> 2-methylpropionyl-ACP,isobutyryl-ACP + Coenzyme A | cytosol | - | g.28900.CDS.1533 | -
14-methyl-pentadecanoyl-ACP[acyl-carrier-protein] transferase | 14-methyl-pentadecanoyl-ACP + Coenzyme A <=> acyl carrier protein + fa6coa,Iso-C16:0 CoA Isohexadecanoyl-CoA | cytosol | - | g.28900.CDS.1533 | -
15-methyl-hexa-decanoyl-ACP[acyl-carrier-protein] transferase | 15-methyl-hexa-decanoyl-ACP + Coenzyme A <=> acyl carrier protein + fa11coa, Iso-C17:0 CoA Isoheptadecanoyl-CoA | cytosol | - | g.28900.CDS.1533 | -
13-methyl-tetra-decanoyl-ACP[acyl-carrier-protein] transferase | 13-methyl-tetra-decanoyl-ACP + Coenzyme A <=> acyl carrier protein + fa3coa,Iso-C15:0 CoA Isopentadecanoyl-CoA | cytosol | - | g.28900.CDS.1533 | -
12-methyl-tridecanoyl-ACP[acyl-carrier-protein] transferase | 12-methyl-tridecanoyl-ACP + Coenzyme A <=> acyl carrier protein + fa1coa,Iso-C14:0 CoA Isotetradecanoyl-CoA | cytosol | - | g.28900.CDS.1533 | -
3-methylbutanoyl-CoA[acyl-carrier-protein] transferase | acyl carrier protein + Isovaleryl-CoA <=> 3-methylbutanoyl-ACP,isovaleryl-ACP + Coenzyme A | cytosol | - | g.28900.CDS.1533 | -
hexadecanoyl-ACP[acyl-carrier-protein] transferase | Coenzyme A + Palmitoyl-ACP (n-C16:0ACP) <=> acyl carrier protein + Palmitoyl-CoA (n-C16:0CoA) | cytosol | - | g.28900.CDS.1533 | -
stearyl-ACP[acyl-carrier-protein] transferase | Coenzyme A + Octadecanoyl-ACP (n-C18:0ACP) <=> acyl carrier protein + Stearoyl-CoA (n-C18:0CoA) | cytosol | - | g.28900.CDS.1533 | -
tetradecanoyl-ACP[acyl-carrier-protein] transferase | Coenzyme A + Myristoyl-ACP (n-C14:0ACP) <=> acyl carrier protein + Tetradecanoyl-CoA (n-C14:0CoA) | cytosol | - | g.28900.CDS.1533 | -
myristoyl-1-acylglycerol-3-phosphate O-acyltransferase | 1-tetradecanoyl-sn-glycerol 3-phosphate + Tetradecanoyl-CoA (n-C14:0CoA) => Coenzyme A + 1,2-ditetradecanoyl-sn-glycerol 3-phosphate | cytosol | - | g.28900.CDS.2011 | -
CDP-diacylglycerol synthetase (n-C14:0) | CTP + proton + 1,2-ditetradecanoyl-sn-glycerol 3-phosphate => CDP-1,2-ditetradecanoylglycerol + Diphosphate | cytosol | 2.7.7.41 | g.28900.CDS.73 | -
Phosphatidylserine syntase (n-C14:0) | CDP-1,2-ditetradecanoylglycerol + L-serine => CMP + proton + phosphatidylserine (ditetradecanoyl, n-C14:0) | cytosol | - | g.28900.CDS.951 | -
Phosphatidylserine decarboxylase (n-C14:0) | proton + phosphatidylserine (ditetradecanoyl, n-C14:0) => carbon dioxide + phosphatidylethanolamine (ditetradecanoyl, n-C14:0) | cytosol | - | g.28900.CDS.843 | -
stearoyl-1-acylglycerol-3-phosphate O-acyltransferase | 1-octadecanoyl-sn-glycerol 3-phosphate + Stearoyl-CoA (n-C18:0CoA) => Coenzyme A + 1,2-dioctadecanoyl-sn-glycerol 3-phosphate | cytosol | - | g.28900.CDS.2011 | -
CDP-diacylglycerol synthetase (n-C18:0) | CTP + proton + 1,2-dioctadecanoyl-sn-glycerol 3-phosphate => CDP-1,2-dioctadecanoylglycerol + Diphosphate | cytosol | 2.7.7.41 | g.28900.CDS.73 | -
Phosphatidylglycerol synthase (n-C18:0) | CDP-1,2-dioctadecanoylglycerol + Glycerol 3-phosphate => CMP + proton + Phosphatidylglycerophosphate (dioctadecanoyl, n-C18:0) | cytosol | 2.7.8.5 | unknown gene | -
phosphatidylglycerol phosphate phosphatase (n-C18:0) | Water + Phosphatidylglycerophosphate (dioctadecanoyl, n-C18:0) => Phosphatidylglycerol (dioctadecanoyl, n-C18:0) + hydrogenphosphate | cytosol | 3.1.3.27 | unknown gene | -
stearoyl-cardiolipin synthase | 2 Phosphatidylglycerol (dioctadecanoyl, n-C18:0) <=> cardiolipin (tetraoctadecanoyl, n-C18:0) + Glycerol | cytosol | - | g.28900.CDS.1899 or g.28900.CDS.206 | -
myristoyl-cardiolipin synthase | 2 Phosphatidylglycerol (ditetradecanoyl, n-C14:0) <=> cardiolipin (tetratetradecanoyl, n-C14:0) + Glycerol | cytosol | - | g.28900.CDS.206 or g.28900.CDS.1899 | -
palmitoyl-cardiolipin synthase | 2 Phosphatidylglycerol (dihexadecanoyl, n-C16:0) <=> cardiolipin (tetrahexadecanoyl, n-C16:0) + Glycerol | cytosol | - | g.28900.CDS.206 or g.28900.CDS.1899 | -
anteisopentadecanoyl-cardiolipin synthase | 2 Phosphatidylglycerol (12-methyl-tetradecanoyl, anteiso-C15) <=> cardiolipin (12-methyl-tetradecanoyl, anteiso-C15) + Glycerol | cytosol | - | g.28900.CDS.206 or g.28900.CDS.1899 | -
anteisoheptadecanoyl-cardiolipin synthase | 2 Phosphatidylglycerol (14-methyl-hexadecanoyl, anteiso-C17) <=> cardiolipin (14-methyl-hexadecanoyl, anteiso-C17) + Glycerol | cytosol | - | g.28900.CDS.1899 or g.28900.CDS.206 | -
isotetradecanoyl-cardiolipin synthase | 2 Phosphatidylglycerol (12-methyltridecanoyl, iso-C14) <=> cardiolipin (12-methyl-tridecanoyl, iso-C14) + Glycerol | cytosol | - | g.28900.CDS.206 or g.28900.CDS.1899 | -
isopentadecanoyl-cardiolipin synthase | 2 Phosphatidylglycerol (13-methyltetradecanoyl, iso-C15) <=> cardiolipin (13-methyl-tetradecanoyl, iso-C15) + Glycerol | cytosol | - | g.28900.CDS.1899 or g.28900.CDS.206 | -
isohexadecanoyl-cardiolipin synthase | 2 Phosphatidylglycerol (14-methylpentadecanoyl, iso-C16) <=> cardiolipin (14-methyl-pentadecanoyl, iso-C16) + Glycerol | cytosol | - | g.28900.CDS.1899 or g.28900.CDS.206 | -
isoheptadecanoyl-cardiolipin synthase | 2 Phosphatidylglycerol (15-methyl-hexadecanoyl, iso-C17) <=> cardiolipin (15-methyl-hexadecanoyl, iso-C17) + Glycerol | cytosol | - | g.28900.CDS.1899 or g.28900.CDS.206 | -
Phosphatidylserine syntase (n-C18:0) | CDP-1,2-dioctadecanoylglycerol + L-serine => CMP + proton + phosphatidylserine (dioctadecanoyl, n-C18:0) | cytosol | 2.7.8.8 | g.28900.CDS.951 | -
Phosphatidylserine decarboxylase (n-C18:0) | proton + phosphatidylserine (dioctadecanoyl, n-C18:0) => carbon dioxide + phosphatidylethanolamine (dioctadecanoyl, n-C18:0) | cytosol | 4.1.1.65 | g.28900.CDS.843 | -
palmitoyl-1-acylglycerol-3-phosphate O-acyltransferase | 1-hexadecanoyl-sn-glycerol 3-phosphate + Palmitoyl-CoA (n-C16:0CoA) => Coenzyme A + 1,2-dihexadecanoyl-sn-glycerol 3-phosphate | cytosol | - | g.28900.CDS.2011 | -
CDP-diacylglycerol synthetase (n-C16:0) | CTP + proton + 1,2-dihexadecanoyl-sn-glycerol 3-phosphate => CDP-1,2-dihexadecanoylglycerol + Diphosphate | cytosol | 2.7.7.41 | g.28900.CDS.73 | -
Phosphatidylserine syntase (n-C16:0) | CDP-1,2-dihexadecanoylglycerol + L-serine => CMP + proton + phosphatidylserine (dihexadecanoyl, n-C16:0) | cytosol | 2.7.8.8 | g.28900.CDS.951 | -
Phosphatidylserine decarboxylase (n-C16:0) | proton + phosphatidylserine (dihexadecanoyl, n-C16:0) => carbon dioxide + phosphatidylethanolamine (dihexadecanoyl, n-C16:0) | cytosol | 4.1.1.65 | g.28900.CDS.843 | -
isotetradecanoyl-1-acylglycerol-3-phosphate O-acyltransferase | 1-isotetradecanoyl-sn-glycerol 3-phosphate (12-methyl-tridecanoyl, iso-C14) + fa1coa,Iso-C14:0 CoA Isotetradecanoyl-CoA => Coenzyme A + proton + 1,2-diisotetradecanoyl-sn-glycerol 3-phosphate (12-methyl-tridecanoyl, iso-C14) | cytosol | - | g.28900.CDS.2011 | -
isotetradecanoyl-phosphatidate cytidylyltransferase | CTP + proton + 1,2-diisotetradecanoyl-sn-glycerol 3-phosphate (12-methyl-tridecanoyl, iso-C14) => CDP-1,2-diisotetradecanoylglycerol (12-methyl-tridecanoyl, iso-C14) + Diphosphate | cytosol | - | g.28900.CDS.73 | -
isotetradecanoyl-CDPdiacylglycerol-serine O-phosphatidyltransferase | CDP-1,2-diisotetradecanoylglycerol (12-methyl-tridecanoyl, iso-C14) + L-serine => CMP + proton + Phosphatidylserine (12-methyl-tridecanoyl, iso-C14) | cytosol | - | g.28900.CDS.951 | -
isotetradecanoyl-phosphatidylserine decarboxylase | proton + Phosphatidylserine (12-methyl-tridecanoyl, iso-C14) => carbon dioxide + Phosphatidylethanolamine (12-methyl-tridecanoyl, iso-C14) | cytosol | - | g.28900.CDS.843 | -
isopentadecanoyl-1-acylglycerol-3-phosphate O-acyltransferase | 1-isopentadecanoyl-sn-glycerol 3-phosphate (13-methyl-tetradecanoyl, iso-C15) + fa3coa,Iso-C15:0 CoA Isopentadecanoyl-CoA => Coenzyme A + proton + 1,2-diisopentadecanoyl-sn-glycerol 3-phosphate (13-methyl-tetradecanoyl, iso-C15) | cytosol | - | g.28900.CDS.2011 | -
isopentadecanoyl-phosphatidate cytidylyltransferase | CTP + proton + 1,2-diisopentadecanoyl-sn-glycerol 3-phosphate (13-methyl-tetradecanoyl, iso-C15) => CDP-1,2-diisopentadecanoylglycerol (13-methyl-tetradecanoyl, iso-C15) + Diphosphate | cytosol | - | g.28900.CDS.73 | -
isopentadecanoyl-CDPdiacylglycerol-serine O-phosphatidyltransferase | CDP-1,2-diisopentadecanoylglycerol (13-methyl-tetradecanoyl, iso-C15) + L-serine => CMP + proton + Phosphatidylserine (13-methyl-tetradecanoyl, iso-C15) | cytosol | - | g.28900.CDS.951 | -
isopentadecanoyl-phosphatidylserine decarboxylase | proton + Phosphatidylserine (13-methyl-tetradecanoyl, iso-C15) => carbon dioxide + Phosphatidylethanolamine (13-methyl-tetradecanoyl, iso-C15) | cytosol | - | g.28900.CDS.843 | -
isoheptadecanoyl-1-acylglycerol-3-phosphate O-acyltransferase | 1-isoheptadecanoyl-sn-glycerol 3-phosphate (15-methyl-hexadecanoyl, iso-C17) + fa11coa, Iso-C17:0 CoA Isoheptadecanoyl-CoA => Coenzyme A + 1,2-diisoheptadecanoyl-sn-glycerol 3-phosphate (15-methyl-hexadecanoyl, iso-C17) | cytosol | - | g.28900.CDS.2011 | -
isoheptadecanoyl-phosphatidate cytidylyltransferase | CTP + proton + 1,2-diisoheptadecanoyl-sn-glycerol 3-phosphate (15-methyl-hexadecanoyl, iso-C17) => CDP-1,2-diisoheptadecanoylglycerol (15-methyl-hexadecanoyl, iso-C17) + Diphosphate | cytosol | - | g.28900.CDS.73 | -
isoheptadecanoyl-CDPdiacylglycerolsn-glycerol-3-phosphate 3-phosphatidyltransferase | CDP-1,2-diisoheptadecanoylglycerol (15-methyl-hexadecanoyl, iso-C17) + Glycerol 3-phosphate => CMP + proton + Phosphatidylglycerophosphate (15-methyl-hexadecanoyl, iso-C17) | cytosol | - | unknown gene | -
isoheptadecanoyl-Phosphatidylglycerophosphate phosphohydrolase | Water + Phosphatidylglycerophosphate (15-methyl-hexadecanoyl, iso-C17) => Phosphatidylglycerol (15-methyl-hexadecanoyl, iso-C17) + hydrogenphosphate | cytosol | - | unknown gene | -
isoheptadecanoyl-CDPdiacylglycerol-serine O-phosphatidyltransferase | CDP-1,2-diisoheptadecanoylglycerol (15-methyl-hexadecanoyl, iso-C17) + L-serine => CMP + proton + Phosphatidylserine (15-methyl-hexadecanoyl, iso-C17) | cytosol | - | g.28900.CDS.951 | -
isoheptadecanoyl-phosphatidylserine decarboxylase | proton + Phosphatidylserine (15-methyl-hexadecanoyl, iso-C17) => carbon dioxide + Phosphatidylethanolamine (15-methyl-hexadecanoyl, iso-C17) | cytosol | - | g.28900.CDS.843 | -
isoheptadecanoyl-glycerol-3-phosphate O-acyltransferase | Glycerol 3-phosphate + fa11coa, Iso-C17:0 CoA Isoheptadecanoyl-CoA => 1-isoheptadecanoyl-sn-glycerol 3-phosphate (15-methyl-hexadecanoyl, iso-C17) + Coenzyme A | cytosol | - | unknown gene | -
isohexadecanoyl-1-acylglycerol-3-phosphate O-acyltransferase | 1-isohexadecanoyl-sn-glycerol 3-phosphate (14-methyl-pentadecanoyl, iso-C16) + fa6coa,Iso-C16:0 CoA Isohexadecanoyl-CoA => Coenzyme A + proton + 1,2-diisohexadecanoyl-sn-glycerol 3-phosphate (14-methyl-pentadecanoyl, iso-C16) | cytosol | - | g.28900.CDS.2011 | -
isohexadecanoyl-phosphatidate cytidylyltransferase | CTP + proton + 1,2-diisohexadecanoyl-sn-glycerol 3-phosphate (14-methyl-pentadecanoyl, iso-C16) => CDP-1,2-diisohexadecanoylglycerol (14-methyl-pentadecanoyl, iso-C16) + Diphosphate | cytosol | - | g.28900.CDS.73 | -
isohexadecanoyl-CDPdiacylglycerol-serine O-phosphatidyltransferase | CDP-1,2-diisohexadecanoylglycerol (14-methyl-pentadecanoyl, iso-C16) + L-serine => CMP + proton + Phosphatidylserine (14-methyl-pentadecanoyl, iso-C16) | cytosol | - | g.28900.CDS.951 | -
isohexadecanoyl-phosphatidylserine decarboxylase | proton + Phosphatidylserine (14-methyl-pentadecanoyl, iso-C16) => carbon dioxide + Phosphatidylethanolamine (14-methyl-pentadecanoyl, iso-C16) | cytosol | - | g.28900.CDS.843 | -
anteisopentadecanoyl-1-acylglycerol-3-phosphate O-acyltransferase | 1-anteisopentadecanoyl-sn-glycerol 3-phosphate (12-methyl-tetradecanoyl, anteiso-C15) + fa4coa,Anteiso-C15:0 CoA Anteisopentadecanoyl-CoA => Coenzyme A + proton + 1,2-dianteisopentadecanoyl-sn-glycerol 3-phosphate (12-methyl-tetradecanoyl, anteiso-C15) | cytosol | - | g.28900.CDS.2011 | -
anteisopentadecanoyl-phosphatidate cytidylyltransferase | CTP + proton + 1,2-dianteisopentadecanoyl-sn-glycerol 3-phosphate (12-methyl-tetradecanoyl, anteiso-C15) => CDP-1,2-dianteisopentadecanoylglycerol (12-methyl-tetradecanoyl, anteiso-C15) + Diphosphate | cytosol | - | g.28900.CDS.73 | -
anteisopentadecanoyl-CDPdiacylglycerol-serine O-phosphatidyltransferase | CDP-1,2-dianteisopentadecanoylglycerol (12-methyl-tetradecanoyl, anteiso-C15) + L-serine => CMP + proton + Phosphatidylserine (12-methyl-tetradecanoyl, anteiso-C15) | cytosol | - | g.28900.CDS.951 | -
anteisopentadecanoyl-phosphatidylserine decarboxylase | proton + Phosphatidylserine (12-methyl-tetradecanoyl, anteiso-C15) => carbon dioxide + Phosphatidylethanolamine (12-methyl-tetradecanoyl, anteiso-C15) | cytosol | - | g.28900.CDS.843 | -
anteisoheptadecanoyl-1-acylglycerol-3-phosphate O-acyltransferase | 1-anteisoheptadecanoyl-sn-glycerol 3-phosphate (14-methyl-hexadecanoyl, anteiso-C17) + fa12coa,Anteiso-C17:0 CoA Anteisoheptadecanoyl-CoA => Coenzyme A + 1,2-dianteisoheptadecanoyl-sn-glycerol 3-phosphate (14-methyl-hexadecanoyl, anteiso-C17) | cytosol | - | g.28900.CDS.2011 | -
anteisoheptadecanoyl-phosphatidate cytidylyltransferase | CTP + proton + 1,2-dianteisoheptadecanoyl-sn-glycerol 3-phosphate (14-methyl-hexadecanoyl, anteiso-C17) => CDP-1,2-dianteisoheptadecanoylglycerol (14-methyl-hexadecanoyl, anteiso-C17) + Diphosphate | cytosol | - | g.28900.CDS.73 | -
anteisoheptadecanoyl-CDPdiacylglycerolsn-glycerol-3-phosphate 3-phosphatidyltransferase | CDP-1,2-dianteisoheptadecanoylglycerol (14-methyl-hexadecanoyl, anteiso-C17) + Glycerol 3-phosphate => CMP + proton + Phosphatidylglycerophosphate (14-methyl-hexadecanoyl, anteiso-C17) | cytosol | - | unknown gene | -
anteisoheptadecanoyl-Phosphatidylglycerophosphate phosphohydrolase | Water + Phosphatidylglycerophosphate (14-methyl-hexadecanoyl, anteiso-C17) => Phosphatidylglycerol (14-methyl-hexadecanoyl, anteiso-C17) + hydrogenphosphate | cytosol | - | unknown gene | -
anteisoheptadecanoyl-CDPdiacylglycerol-serine O-phosphatidyltransferase | CDP-1,2-dianteisoheptadecanoylglycerol (14-methyl-hexadecanoyl, anteiso-C17) + L-serine => CMP + proton + Phosphatidylserine (14-methyl-hexadecanoyl, anteiso-C17) | cytosol | - | g.28900.CDS.951 | -
anteisoheptadecanoyl-phosphatidylserine decarboxylase | proton + Phosphatidylserine (14-methyl-hexadecanoyl, anteiso-C17) => carbon dioxide + Phosphatidylethanolamine (14-methyl-hexadecanoyl, anteiso-C17) | cytosol | - | g.28900.CDS.843 | -
anteisoheptadecanoyl-glycerol-3-phosphate O-acyltransferase | fa12coa,Anteiso-C17:0 CoA Anteisoheptadecanoyl-CoA + Glycerol 3-phosphate => 1-anteisoheptadecanoyl-sn-glycerol 3-phosphate (14-methyl-hexadecanoyl, anteiso-C17) + Coenzyme A | cytosol | - | unknown gene | -
CDP-diacylglycerol synthetase (n-C12:0) | CTP + proton + 1,2-didodecanoyl-sn-glycerol 3-phosphate => CDP-1,2-didodecanoylglycerol + Diphosphate | cytosol | 2.7.7.41 | g.28900.CDS.73 | -
Phosphatidylserine syntase (n-C12:0) | CDP-1,2-didodecanoylglycerol + L-serine => CMP + proton + phosphatidylserine (didodecanoyl, n-C12:0) | cytosol | 2.7.8.8 | g.28900.CDS.951 | -
Phosphatidylserine decarboxylase (n-C12:0) | proton + phosphatidylserine (didodecanoyl, n-C12:0) => carbon dioxide + phosphatidylethanolamine (didodecanoyl, n-C12:0) | cytosol | 4.1.1.65 | g.28900.CDS.843 | -
1-tetradec-7-enoyl-sn-glycerol 3-phosphate O-acyltransferase (n-C14:1) | 1-tetradec-7-enoyl-sn-glycerol 3-phosphate + cis-tetradec-7-enoyl-[acyl-carrier protein] (n-C14:1) => acyl carrier protein + 1,2-ditetradec-7-enoyl-sn-glycerol 3-phosphate | cytosol | 2.3.1.51 | g.28900.CDS.2011 | -
CDP-diacylglycerol synthetase (n-C14:1) | CTP + proton + 1,2-ditetradec-7-enoyl-sn-glycerol 3-phosphate => CDP-1,2-ditetradec-7-enoylglycerol + Diphosphate | cytosol | 2.7.7.41 | g.28900.CDS.73 | -
Phosphatidylserine syntase (n-C14:1) | CDP-1,2-ditetradec-7-enoylglycerol + L-serine => CMP + proton + phosphatidylserine (ditetradec-7-enoyl, n-C14:1) | cytosol | - | g.28900.CDS.951 | -
Phosphatidylserine decarboxylase (n-C14:1) | proton + phosphatidylserine (ditetradec-7-enoyl, n-C14:1) => carbon dioxide + phosphatidylethanolamine (ditetradec-7-enoyl, n-C14:1) | cytosol | - | g.28900.CDS.843 | -
1-hexadecanoyl-sn-glycerol 3-phosphate O-acyltransferase (n-C16:0) | 1-hexadecanoyl-sn-glycerol 3-phosphate + Palmitoyl-ACP (n-C16:0ACP) => acyl carrier protein + 1,2-dihexadecanoyl-sn-glycerol 3-phosphate | cytosol | 2.3.1.51 | g.28900.CDS.2011 | -
1-hexadec-7-enoyl-sn-glycerol 3-phosphate O-acyltransferase (n-C16:1) | 1-hexadec-9-enoyl-sn-glycerol 3-phosphate + cis-hexadec-9-enoyl-[acyl-carrier protein] (n-C16:1) => acyl carrier protein + 1,2-dihexadec-9-enoyl-sn-glycerol 3-phosphate | cytosol | 2.3.1.51 | g.28900.CDS.2011 | -
CDP-diacylglycerol synthetase (n-C16:1) | CTP + proton + 1,2-dihexadec-9-enoyl-sn-glycerol 3-phosphate => CDP-1,2-dihexadec-9-enoylglycerol + Diphosphate | cytosol | 2.7.7.41 | g.28900.CDS.73 | -
Phosphatidylserine syntase (n-C16:1) | CDP-1,2-dihexadec-9-enoylglycerol + L-serine => CMP + proton + phosphatidylserine (dihexadec-9-enoyl, n-C16:1) | cytosol | 2.7.8.8 | g.28900.CDS.951 | -
Phosphatidylserine decarboxylase (n-C16:1) | proton + phosphatidylserine (dihexadec-9-enoyl, n-C16:1) => carbon dioxide + phosphatidylethanolamine (dihexadec-9enoyl, n-C16:1) | cytosol | 4.1.1.65 | g.28900.CDS.843 | -
1-octadec-7-enoyl-sn-glycerol 3-phosphate O-acyltransferase (n-C18:1) | 1-octadec-11-enoyl-sn-glycerol 3-phosphate + cis-octadec-11-enoyl-[acyl-carrier protein] (n-C18:1) => acyl carrier protein + 1,2-dioctadec-11-enoyl-sn-glycerol 3-phosphate | cytosol | 2.3.1.51 | g.28900.CDS.2011 | -
CDP-diacylglycerol synthetase (n-C18:1) | CTP + proton + 1,2-dioctadec-11-enoyl-sn-glycerol 3-phosphate => CDP-1,2-dioctadec-11-enoylglycerol + Diphosphate | cytosol | 2.7.7.41 | g.28900.CDS.73 | -
Phosphatidylserine syntase (n-C18:1) | CDP-1,2-dioctadec-11-enoylglycerol + L-serine => CMP + proton + phosphatidylserine (dioctadec-11-enoyl, n-C18:1) | cytosol | 2.7.8.8 | g.28900.CDS.951 | -
Phosphatidylserine decarboxylase (n-C18:1) | proton + phosphatidylserine (dioctadec-11-enoyl, n-C18:1) => carbon dioxide + phosphatidylethanolamine (dioctadec-11-enoyl, n-C18:1) | cytosol | 4.1.1.65 | g.28900.CDS.843 | -
glycerol-3-phosphate acyltransferase (C14:0) | Glycerol 3-phosphate + Myristoyl-ACP (n-C14:0ACP) => 1-tetradecanoyl-sn-glycerol 3-phosphate + acyl carrier protein | cytosol | 2.3.1.15 | - | -
1-tetradecanoyl-sn-glycerol 3-phosphate O-acyltransferase (n-C14:0) | 1-tetradecanoyl-sn-glycerol 3-phosphate + Myristoyl-ACP (n-C14:0ACP) => acyl carrier protein + 1,2-ditetradecanoyl-sn-glycerol 3-phosphate | cytosol | 2.3.1.51 | g.28900.CDS.2011 | -
glycerol-3-phosphate acyltransferase (C18:0) | Glycerol 3-phosphate + Octadecanoyl-ACP (n-C18:0ACP) => 1-octadecanoyl-sn-glycerol 3-phosphate + acyl carrier protein | cytosol | 2.3.1.15 | - | -
1-octadecanoyl-sn-glycerol 3-phosphate O-acyltransferase (n-C18:0) | 1-octadecanoyl-sn-glycerol 3-phosphate + Octadecanoyl-ACP (n-C18:0ACP) => acyl carrier protein + 1,2-dioctadecanoyl-sn-glycerol 3-phosphate | cytosol | 2.3.1.51 | g.28900.CDS.2011 | -
glycerol-3-phosphate cytidylyltransferase | CTP + Glycerol 3-phosphate + proton => CDPglycerol + Diphosphate | cytosol | 2.7.7.39 | g.28900.CDS.447 | -
Glycerol-3-Phosphate Dehydrogenase (NAD) | Glycerol 3-phosphate + Nicotinamide adenine dinucleotide <=> Dihydroxyacetone phosphate + proton + Nicotinamide adenine dinucleotide - reduced | cytosol | 1.1.1.8, 1.1.1.94 | g.28900.CDS.1693 or g.28900.CDS.1693 | -
Alkaline Phosphatase | Dihydroxyacetone phosphate + Water => glycerone + hydrogenphosphate | cytosol | 3.1.3, 3.1.3.1, 3.1.3.2 | g.28900.CDS.2012 | -
glycerol-3-phosphate dehydrogenase (NADP) | Glycerol 3-phosphate + Nicotinamide adenine dinucleotide phosphate <=> Dihydroxyacetone phosphate + proton + Nicotinamide adenine dinucleotide phosphate - reduced | cytosol | 1.1.1.94 | g.28900.CDS.1693 or g.28900.CDS.1693 | -
Phosphoethanolamine Cytidyltransferase | CTP + O-phosphonatoethanaminium(1-) + proton => CDP-ethanolamine(1-) + Diphosphate | cytosol | 2.7.7.14 | g.28900.CDS.127 | -